Cardiolipin Biosynthesis CL(16:1(9Z)/18:2(9Z,11Z)/18:2(9Z,11Z)/16:1(9Z)) (SMP0641049)

Organism: Rattus norvegicus
Category: Metabolite Pathway / Metabolic
Propagated by homology from SMP0210202

Description
Cardiolipin (CL) is an important component of the inner mitochondrial membrane where it constitutes about 20% of the total lipid composition. It is essential for the optimal function of numerous enzymes that are involved in mitochondrial energy metabolism (Wikipedia). Cardiolipin biosynthesis occurs mainly in the mitochondria, but there also exists an alternative synthesis route for CDP-diacylglycerol that takes place in the endoplasmic reticulum. This second route may supplement this pathway. All membrane-localized enzymes are coloured dark green in the image. First, dihydroxyacetone phosphate (or glycerone phosphate) from glycolysis is used by the cytosolic enzyme glycerol-3-phosphate dehydrogenase [NAD(+)] to synthesize sn-glycerol 3-phosphate. Second, the mitochondrial outer membrane enzyme glycerol-3-phosphate acyltransferase esterifies an acyl-group to the sn-1 position of sn-glycerol 3-phosphate to form 1-acyl-sn-glycerol 3-phosphate (lysophosphatidic acid or LPA). Third, the enzyme 1-acyl-sn-glycerol-3-phosphate acyltransferase converts LPA into phosphatidic acid (PA or 1,2-diacyl-sn-glycerol 3-phosphate) by esterifying an acyl-group to the sn-2 position of the glycerol backbone. PA is then transferred to the inner mitochondrial membrane to continue cardiolipin synthesis. Fourth, magnesium-dependent phosphatidate cytidylyltransferase catalyzes the conversion of PA into CDP-diacylglycerol. Fifth, CDP-diacylglycerol--glycerol-3-phosphate 3-phosphatidyltransferase synthesizes phosphatidylglycerophosphate (PGP). Sixth, phosphatidylglycerophosphatase and protein-tyrosine phosphatase dephosphorylates PGP to form phosphatidylglycerol (PG). Last, cardiolipin synthase catalyzes the synthesis of cardiolipin by transferring a phosphatidyl group from a second CDP-diacylglycerol to PG. It requires a divalent metal cation cofactor.

References
PMID 15057822, PMID 22673903